SRR9222021.asm1 (Gibbons-Lab/2021_microbiome_course_data): TCA cycle
Organism: an organism or community that the file does not name
4 reactions and 8 genes.
The model file names no subsystems; reactions are grouped by the subsystem or pathway that their identifiers have in BiGG, VMH, KEGG or MetaCyc, so a group may be only a fragment of its pathway.

reaction | equation | compartment | EC | gene rule | PMID
OOR3r: 2-oxoglutarate synthase (rev) | 2-Oxoglutarate + CoA + Oxidized ferredoxin => H+ + CO2 + Reduced ferredoxin + Succinyl-CoA | cytosol | 1.2.7.3 | k141_39_26 and k141_39_27 | -
PC: Pyruvate carboxylase | ATP + Bicarbonate + Pyruvate => ADP + H+ + Oxaloacetate + Phosphate | cytosol | 6.4.1.1 | k141_128_36 or k141_44_25 or k141_73_2 or (k141_44_24 and k141_73_2) | -
PDHcr: Pyruvate dehydrogenase (dihydrolipoamide dehydrogenase) reversible | Dihydrolipoamide + NAD+ => H+ + Lipoamide + NADH | cytosol | 1.8.1.4 | k141_35_30 or k141_39_148 | -
AKGDa: Oxoglutarate dehydrogenase (lipoamide) | 2-Oxoglutarate + H+ + Lipoamide <=> CO2 + S Succinyldihydrolipoamide | cytosol | 1.2.4.2 | - | -

Genes: k141_39_26, k141_39_27, k141_128_36, k141_44_25, k141_73_2, k141_44_24, k141_35_30, k141_39_148